A KEGG organism pathway
Organism: Blattabacterium sp. (Blaberus giganteus) (Prokaryotes > Bacteria > Bacteroidota > Blattabacterium)
Derived from the reference map by orthology, which does not show that the pathway is active here.

[Reaction sequence 1 (genes listed for only part of it)]
(1) CO2 + D-Ribulose 1,5-bisphosphate => 3-Phospho-D-glycerate. Reaction R00024. No gene is listed for this step.
(2) 3-Phospho-D-glycerate => 3-Phospho-D-glyceroyl phosphate. ATP + 3-Phospho-D-glycerate <=> ADP + 3-Phospho-D-glyceroyl phosphate (R01512, EC 2.7.2.3). Catalysed by phosphoglycerate kinase: pgk (BGIGA_339).
(3) 3-Phospho-D-glyceroyl phosphate => D-Glyceraldehyde 3-phosphate. D-Glyceraldehyde 3-phosphate + Orthophosphate + NAD+ <=> 3-Phospho-D-glyceroyl phosphate + NADH + H+ (R01061, EC 1.2.1.12). Catalysed by glyceraldehyde 3-phosphate dehydrogenase (phosphorylating): gapA (BGIGA_583).
(4) D-Glyceraldehyde 3-phosphate <=> Glycerone phosphate (R01015, EC 5.3.1.1). Catalysed by triosephosphate isomerase (TIM): tpiA (BGIGA_522).
(5) D-Glyceraldehyde 3-phosphate + Glycerone phosphate => D-Fructose 1,6-bisphosphate. D-Fructose 1,6-bisphosphate <=> Glycerone phosphate + D-Glyceraldehyde 3-phosphate (R01068, EC 4.1.2.13). Catalysed by fructose-bisphosphate aldolase, class II: fbaA (BGIGA_160).
(6) D-Fructose 1,6-bisphosphate => D-Fructose 6-phosphate. D-Fructose 1,6-bisphosphate + H2O <=> D-Fructose 6-phosphate + Orthophosphate (R00762, EC 3.1.3.11). Catalysed by fructose-1,6-bisphosphatase I: fbp (BGIGA_127).
(7) D-Fructose 6-phosphate + D-Glyceraldehyde 3-phosphate <=> D-Erythrose 4-phosphate + D-Xylulose 5-phosphate (R01067, EC 2.2.1.1). Catalysed by transketolase: dxs (BGIGA_231), tkt (BGIGA_232).
(8) D-Erythrose 4-phosphate + Glycerone phosphate => Sedoheptulose 1,7-bisphosphate. Sedoheptulose 1,7-bisphosphate <=> Glycerone phosphate + D-Erythrose 4-phosphate (R01829, EC 4.1.2.13). Catalysed by fructose-bisphosphate aldolase, class II: fbaA.
(9) From the product of step 7: D-Erythrose 4-phosphate + D-Fructose 6-phosphate => Sedoheptulose 7-phosphate + D-Glyceraldehyde 3-phosphate. Sedoheptulose 7-phosphate + D-Glyceraldehyde 3-phosphate <=> D-Erythrose 4-phosphate + D-Fructose 6-phosphate (R08575, EC 2.2.1.2). Catalysed by transaldolase: fsaA (BGIGA_413).
(10) From the product of step 8: Sedoheptulose 1,7-bisphosphate => Sedoheptulose 7-phosphate. Reaction R01845. No gene is listed for this step.
(11) Sedoheptulose 7-phosphate + D-Glyceraldehyde 3-phosphate <=> D-Ribose 5-phosphate + D-Xylulose 5-phosphate (R01641, EC 2.2.1.1). Catalysed by transketolase: dxs, tkt.
(12) D-Ribose 5-phosphate <=> D-Ribulose 5-phosphate (R01056, EC 5.3.1.6). Catalysed by ribose 5-phosphate isomerase B: rpiB (BGIGA_338).
(13) From the product of step 11: D-Xylulose 5-phosphate => D-Ribulose 5-phosphate. D-Ribulose 5-phosphate <=> D-Xylulose 5-phosphate (R01529, EC 5.1.3.1). Catalysed by ribulose-phosphate 3-epimerase: rpe (BGIGA_287).
(14) D-Ribulose 5-phosphate => D-Ribulose 1,5-bisphosphate. Reaction R01523. No gene is listed for this step.

[Further reactions]
Oxaloacetate => (S)-Malate. (S)-Malate + NAD+ <=> Oxaloacetate + NADH + H+ (R00342, EC 1.1.1.37). Catalysed by malate dehydrogenase: mdh (BGIGA_024).
Oxaloacetate => Phosphoenolpyruvate. ATP + Oxaloacetate <=> ADP + Phosphoenolpyruvate + CO2 (R00341, EC 4.1.1.49). Catalysed by phosphoenolpyruvate carboxykinase (ATP): pck (BGIGA_549).
(S)-Malate <=> Pyruvate + CO2. (S)-Malate + NADP+ <=> Pyruvate + CO2 + NADPH + H+ (R00216, EC 1.1.1.40). Catalysed by malate dehydrogenase (oxaloacetate-decarboxylating)(NADP+): maeB (BGIGA_224).

Name of this pathway: Carbon fixation in photosynthetic organisms - Blattabacterium sp. (Blaberus giganteus)
KEGG pathway bbg00710
Class: Metabolism > Energy metabolism
